EMBL GEMs Staphylococcus hominis subsp hominis C80: Glutamate metabolism
Organism: Staphylococcus hominis subsp hominis C80
3 reactions and 5 genes.
The model file names no subsystems; reactions are grouped by the subsystem or pathway that their identifiers have in BiGG, VMH, KEGG or MetaCyc, so a group may be only a fragment of its pathway.

reaction | equation | compartment | EC | gene rule | PMID
GLNS: Glutamine synthetase | ATP + L-Glutamate + Ammonium => ADP + L-Glutamine + H+ + Phosphate | cytosol | 6.3.1.2 | glnA | -
GLUSx: Glutamate synthase  NADH2 | 2-Oxoglutarate + L-Glutamine + H+ + NADH => 2 L-Glutamate + NAD+ | cytosol | 1.4.1.14 | (EGX58_RS04015 and WP_002454878.1) or (EGX58_RS04015 and WP_002488101.1) | -
GLUDxi: Glutamate dehydrogenase  NAD | L-Glutamate + H2O + NAD+ => 2-Oxoglutarate + H+ + NADH + Ammonium | cytosol | 1.4.1.4 | WP_002455542.1 | -